MetaCyc:pyrimidine deoxyribonucleotides de novo biosynthesis II in Arabidopsis thaliana
Subsystem of Model Exported from COBRA Toolbox (emilpaulitz/PCM), a genome-scale metabolic model of Arabidopsis thaliana. It holds 5 reactions and 3 genes.

1. ATP:dTDP phosphotransferase (R02093), EC 2.7.4.6
   Adenosine 5-triphosphate + H+, proton + dTDP <-> Adenosine 5-diphosphate + dTTP  (chloroplast)
   Genes: NDPK3 [At4g11010] or NDPK2 [At5g63310] or AT4G23900 [At4g23900]

2. ATP:dTMP phosphotransferase (R02094), EC 2.7.4.12, 2.7.4.9
   Adenosine 5-triphosphate + H+, proton + dTMP -> Adenosine 5-diphosphate + dTDP  (chloroplast)
   Note: Imported from aragem model, gpr from Uniprot

3. dUTP nucleotidohydrolase (R02100), EC 3.6.1.23
   H2O, water + H+, proton + dUTP -> Diphosphate, Pyrophosphate + dUMP  (chloroplast)
   Genes: unknown gene
   Note: Evidence and GPR from Uniprot or BRENDA

4. UTP:formate 2'-oxidoreductase (R11635), EC 1.1.98.6
   Formate + Uridine triphosphate + H+, proton -> H2O, water + CO2, carbon dioxide + dUTP  (chloroplast)
   Note: Evidence and GPR from Uniprot or BRENDA

5. dCTP aminohydrolase (R02325), EC 3.5.4.13
   H2O, water + dCTP -> Ammonia + 3 H+, proton + dUTP  (chloroplast)
   Note: Evidence and GPR from Uniprot or BRENDA

Genes: NDPK3, NDPK2, AT4G23900